One subsystem of EMBL GEMs Staphylococcus saprophyticus 772 SSAP, a genome-scale metabolic model of Staphylococcus saprophyticus 772 SSAP: 15 reactions and 28 genes.
The model file names no subsystems; reactions are grouped by the subsystem or pathway that their identifiers have in BiGG, VMH, KEGG or MetaCyc, so a group may be only a fragment of its pathway.

- 2 H+ [cytosol] + 0.5 O2 [cytosol] + Ubiquinol-8 [cytosol] → H2O [cytosol] + Ubiquinone-8 [cytosol] + 2 H+ [extracellular space]. Cytochrome oxidase bd (ubiquinol-8: 2 protons), encoded by WP_048794210.1 and WP_048794211.1 and WP_048794234.1 and WP_048794235.1 and WP_048794236.1 and WP_048794237.1.
- Glycerol 3-phosphate + Ubiquinone-8 → Dihydroxyacetone phosphate + Ubiquinol-8 in the cytosol. Glycerol-3-phosphate dehydrogenase (ubiquinone-8), encoded by WP_048794022.1.
- Glycerol 3-phosphate + Menaquinone 8 → Dihydroxyacetone phosphate + Menaquinol 8 in the cytosol. Glycerol-3-phosphate dehydrogenase (menaquinone-8), encoded by WP_048794022.1.
- 2-Demethylmenaquinone 8 + Glycerol 3-phosphate → 2-Demethylmenaquinol 8 + Dihydroxyacetone phosphate in the cytosol. Glycerol-3-phosphate dehydrogenase (demethylmenaquinone-8) (EC 1.1.99.5), encoded by WP_048794022.1.
- H+ + Menaquinone 8 + NADH → Menaquinol 8 + NAD+ in the cytosol. NADH dehydrogenase (menaquinone-8 & 0 protons), encoded by WP_031917998.1 or (WP_048792468.1 and WP_048792665.1 and WP_048792668.1 and WP_048792679.1 and WP_048793738.1 and WP_048794541.1).
- H+ + NADH + Ubiquinone-8 → NAD+ + Ubiquinol-8 in the cytosol. NADH dehydrogenase (ubiquinone-8 ), encoded by WP_031917998.1 or WP_048794291.1 or (WP_048792468.1 and WP_048792665.1 and WP_048792668.1 and WP_048792679.1 and WP_048793738.1 and WP_048794541.1).
- 3 H+ [cytosol] + Menaquinone 8 [cytosol] + NADH [cytosol] → Menaquinol 8 [cytosol] + NAD+ [cytosol] + 2 H+ [extracellular space]. NADH dehydrogenase (menaquinone-8 & 2 protons) (EC 1.6.5.3), encoded by WP_048792468.1 and WP_048792665.1 and WP_048792668.1 and WP_048792679.1 and WP_048793738.1 and WP_048794541.1.
- 2-Demethylmenaquinone 8 [cytosol] + 3.8 H+ [cytosol] + NADH [cytosol] → 2-Demethylmenaquinol 8 [cytosol] + NAD+ [cytosol] + 2.8 H+ [extracellular space]. NADH dehydrogenase (demethylmenaquinone-8 & 2.8 protons) (EC 1.6.5.3), encoded by WP_048792468.1 and WP_048792665.1 and WP_048792668.1 and WP_048792679.1 and WP_048793738.1 and WP_048794541.1.
- 2-Demethylmenaquinone 8 + H+ + NADH → 2-Demethylmenaquinol 8 + NAD+ in the cytosol. NADH dehydrogenase (demethylmenaquinone-8 & 0 protons), encoded by WP_031917998.1 or (WP_048792468.1 and WP_048792665.1 and WP_048792668.1 and WP_048792679.1 and WP_048793738.1 and WP_048794541.1).
- H+ + NADPH + Ubiquinone-8 → NADP+ + Ubiquinol-8 in the cytosol. NADPH Quinone Reductase (Ubiquinone-8), encoded by WP_048792780.1 or WP_048793890.1 or WP_080985285.1.
- H+ + Menaquinone 8 + NADPH → Menaquinol 8 + NADP+ in the cytosol. NADPH Quinone Reductase (Menaquinone-8), encoded by WP_048793890.1 or WP_080985285.1.
- 2-Demethylmenaquinone 8 + H+ + NADPH → 2-Demethylmenaquinol 8 + NADP+ in the cytosol. NADPH Quinone Reductase (2-Demethylmenaquinone-8), encoded by WP_048793890.1 or WP_080985285.1.
- H2O + Pyruvate + Ubiquinone-8 → Acetate + CO2 + Ubiquinol-8 in the cytosol. Pyruvate oxidase, encoded by WP_048793865.1.
- FADH2 + Ubiquinone-8 → FAD + Ubiquinol-8 in the cytosol. Succinate dehyrdogenase, encoded by WP_048794157.1 and WP_048794158.1 and WP_048794159.1.
- H+ + NADPH + Oxidized thioredoxin → NADP+ + Reduced thioredoxin in the cytosol. Thioredoxin reductase (NADPH) (EC 1.8.1.9), encoded by WP_026034731.1 or WP_048792593.1 or WP_048792637.1 or WP_048793085.1 or WP_048793647.1 or WP_048794500.1.

Genes: WP_048794210.1, WP_048794211.1, WP_048794234.1, WP_048794235.1, WP_048794236.1, WP_048794237.1, WP_048794022.1, WP_031917998.1, WP_048792468.1, WP_048792665.1, WP_048792668.1, WP_048792679.1, WP_048793738.1, WP_048794541.1, WP_048794291.1, WP_048792780.1, WP_048793890.1, WP_080985285.1, WP_048793865.1, WP_048794157.1, WP_048794158.1, WP_048794159.1, WP_026034731.1, WP_048792593.1, WP_048792637.1, WP_048793085.1, WP_048793647.1, WP_048794500.1

Subsystem: Oxidative Phosphorylation